Riboflavin metabolism in an organism or community that the file does not name
Subsystem of Bacillus_SEED_model (Waschina/gapseqEval), a genome-scale metabolic model of an organism or community that the file does not name. It holds 9 reactions and 7 genes.
The model file names no subsystems; reactions are grouped by the subsystem or pathway that their identifiers have in BiGG, VMH, KEGG or MetaCyc, so a group may be only a fragment of its pathway.

- D-Ribulose5-phosphate => Formate + H+ + 3-4-dihydroxy-2-butanone4-phosphate in the cytosol_0. D ribulose 5 phosphate formate lyase L 3 4 dihydroxybutan 2 one 4 phosphate forming (EC 4.1.99.12), encoded by 6666666.524380.peg.2505 and 6666666.524380.peg.2505.
- 4--1-D-Ribitylamino-5-aminouracil + 3-4-dihydroxy-2-butanone4-phosphate <=> 2 H2O + Phosphate + H+ + 6-7-Dimethyl-8--1-D-ribityllumazine in the cytosol_0. 5 amino 6 D ribitylaminouracil butanedionetransferase (EC 2.5.1.78), encoded by 6666666.524380.peg.2504.
- H+ + 2 6-7-Dimethyl-8--1-D-ribityllumazine => Riboflavin + 4--1-D-Ribitylamino-5-aminouracil in the cytosol_0. 6 7 Dimethyl 8 1 D ribityllumazine 6 7 dimethyl 8 1 D ribityllumazine 2 3 butanediyltransferase (EC 2.5.1.9), encoded by 6666666.524380.peg.2506.
- ATP + Riboflavin <=> ADP + FMN + H+ in the cytosol_0. ATP:riboflavin 5'-phosphotransferase (EC 2.7.1.26), encoded by 6666666.524380.peg.1789 and (6666666.524380.peg.1789 or 6666666.524380.peg.3150).
- ATP + FMN => PPi + FAD in the cytosol_0. ATP:FMN adenylyltransferase (EC 2.7.7.2), encoded by (6666666.524380.peg.1789 or 6666666.524380.peg.3150) and 6666666.524380.peg.1789.
- 3 H2O + GTP => PPi + Formate + 3 H+ + 2,5-Diamino-6-(5'-phosphoribosylamino)-4-pyrimidineone in the cytosol_0. GTP 7 8 8 9 dihydrolase diphosphate forming (EC 3.5.4.25), encoded by 6666666.524380.peg.2505.
- H2O + H+ + 2,5-Diamino-6-(5'-phosphoribosylamino)-4-pyrimidineone => NH3 + 5-Amino-6--5-phosphoribosylaminouracil in the cytosol_0. 2 5 Diamino 6 hydroxy 4 5 phosphoribosylamino pyrimidine 2 aminohydrolase (EC 3.5.4.26), encoded by (6666666.524380.peg.2507 and 6666666.524380.peg.2507) or 6666666.524380.peg.1415.
- NADP + 5-Amino-6--5-phosphoribitylaminouracil <=> NADPH + H+ + 5-Amino-6--5-phosphoribosylaminouracil in the cytosol_0. 5-amino-6-(5-phosphoribitylamino)uracil:NADP+ 1'-oxidoreductase (EC 1.1.1.193), encoded by 6666666.524380.peg.2507 or 6666666.524380.peg.2507.
- 5-Amino-6--5-phosphoribitylaminouracil + H2O => Phosphate + 4--1-D-Ribitylamino-5-aminouracil in the cytosol_0. pyrimidine phosphatase (EC 3.1.3.-, 3.1.3.104), encoded by unknown gene.

Genes: 6666666.524380.peg.2505, 6666666.524380.peg.1789, 6666666.524380.peg.3150, 6666666.524380.peg.2504, 6666666.524380.peg.2506, 6666666.524380.peg.2507, 6666666.524380.peg.1415